beta-Alanine metabolism in Halomonas salipaludis
Subsystem of 2032625.0 (lanl/friendlyNets), a genome-scale metabolic model of Halomonas salipaludis. It holds 3 reactions and 17 genes.
The model file names no subsystems; reactions are grouped by the subsystem or pathway that their identifiers have in BiGG, VMH, KEGG or MetaCyc, so a group may be only a fragment of its pathway.

reaction | equation | compartment | EC | gene rule | PMID
L-Alanine:3-oxopropanoate aminotransferase | 3-Oxopropanoate + L-Alanine <=> Pyruvate + beta-Alanine | cytosol | 2.6.1.18 | WP_095622042.1 or WP_229358950.1 | -
3-aminopropanal:NAD+ oxidoreductase | NADH + 2 H+ + beta-Alanine <=> 3-Aminopropanal + H2O + NAD | cytosol | 1.2.1.-, 1.2.1.19, 1.2.1.3 | WP_095619500.1 or WP_095618830.1 or WP_095620094.1 or WP_176475711.1 or WP_217987757.1 or WP_095619424.1 or WP_095619976.1 or WP_095619520.1 or WP_095622559.1 or WP_095619849.1 or WP_095622043.1 or WP_095622585.1 or WP_095622932.1 or WP_095620071.1 | -
(R)-Pantoate:beta-alanine ligase (AMP-forming) | ATP + beta-Alanine + Pantoate => PPi + AMP + 2 H+ + PAN | cytosol | 6.3.2.1 | WP_095620775.1 | -